Transport, periplasmatic in Escherichia coli 2866350 (part 6 of 6)
Subsystem of AGORA2 Escherichia coli 2866350, a genome-scale metabolic model of Escherichia coli 2866350, version 2.01. It holds 1158 reactions.

reaction | equation | compartment | EC | gene rule | PMID
Glucuronate transport in via proton symport SCH 488128, periplasmatic | H+ [periplasm] + SCH 488128 [periplasm] → H+ [cytosol] + SCH 488128 [cytosol] | several | - | - | -
SCH 57871 Glucuronide diffusion extracellular to periplasm | SCH 57871 Glucuronide [extracellular space] ⇌ SCH 57871 Glucuronide [periplasm] | several | - | - | -
Glucuronate transport in via proton symport SCH 57871 Glucuronide, periplasmatic | H+ [periplasm] + SCH 57871 Glucuronide [periplasm] → H+ [cytosol] + SCH 57871 Glucuronide [cytosol] | several | - | - | -
beta-glucuronidase reaction product export SCH 57871, periplasmatic | SCH 57871 [cytosol] → SCH 57871 [periplasm] | several | - | - | -
SCH 57871 diffusion extracellular to periplasm | SCH 57871 [extracellular space] ⇌ SCH 57871 [periplasm] | several | - | - | -
selenite diffusion extracellular to periplasm | selenite [extracellular space] ⇌ selenite [periplasm] | several | - | - | -
selenate diffusion extracellular to periplasm | selenate [extracellular space] ⇌ selenate [periplasm] | several | - | - | -
D-serine diffusion extracellular to periplasm | D-serine [extracellular space] ⇌ D-serine [periplasm] | several | - | - | -
d_Serine transport via proton symport, periplasmatic | H+ [periplasm] + D-serine [periplasm] ⇌ H+ [cytosol] + D-serine [cytosol] | several | - | - | -
L-serine diffusion extracellular to periplasm | L-serine [extracellular space] ⇌ L-serine [periplasm] | several | - | - | -
Major Facilitator (Mfs) Tcdb:2.A.18.8.1, periplasmatic | H+ [periplasm] + L-serine [periplasm] → H+ [cytosol] + L-serine [cytosol] | several | - | - | -
Major Facilitator (Mfs) Tcdb:2.A.1.44.1, periplasmatic | L-serine [periplasm] ⇌ L-serine [cytosol] | several | - | - | -
Nw 1689 Acyl Glucuronide diffusion extracellular to periplasm | Nw 1689 Acyl Glucuronide [extracellular space] ⇌ Nw 1689 Acyl Glucuronide [periplasm] | several | - | - | -
Glucuronate transport in via proton symport Nw 1689 Acyl Glucuronide, periplasmatic | H+ [periplasm] + Nw 1689 Acyl Glucuronide [periplasm] → H+ [cytosol] + Nw 1689 Acyl Glucuronide [cytosol] | several | - | - | -
beta-glucuronidase reaction product export Nw 1689 (N-Dealkylated Safinamide), periplasmatic | Nw 1689 (N-Dealkylated Safinamide) [cytosol] → Nw 1689 (N-Dealkylated Safinamide) [periplasm] | several | - | - | -
Nw 1689 (N-Dealkylated Safinamide) diffusion extracellular to periplasm | Nw 1689 (N-Dealkylated Safinamide) [extracellular space] ⇌ Nw 1689 (N-Dealkylated Safinamide) [periplasm] | several | - | - | -
Sulfathiazole Glucuronide diffusion extracellular to periplasm | Sulfathiazole Glucuronide [extracellular space] ⇌ Sulfathiazole Glucuronide [periplasm] | several | - | - | -
Glucuronate transport in via proton symport Sulfathiazole Glucuronide, periplasmatic | H+ [periplasm] + Sulfathiazole Glucuronide [periplasm] → H+ [cytosol] + Sulfathiazole Glucuronide [cytosol] | several | - | - | -
beta-glucuronidase reaction product export Sulfathiazole, periplasmatic | Sulfathiazole [cytosol] → Sulfathiazole [periplasm] | several | - | - | -
Sulfathiazole diffusion extracellular to periplasm | Sulfathiazole [extracellular space] ⇌ Sulfathiazole [periplasm] | several | - | - | -
Siroheme diffusion extracellular to periplasm | Siroheme [extracellular space] ⇌ Siroheme [periplasm] | several | - | - | -
Siroheme transport via ABC system, periplasmatic | ATP [cytosol] + H2O [cytosol] + Siroheme [periplasm] → ADP [cytosol] + H+ [cytosol] + phosphate [cytosol] + Siroheme [cytosol] | several | - | - | -
simvastatin-acyl-glucuronide diffusion extracellular to periplasm | simvastatin-acyl-glucuronide [extracellular space] ⇌ simvastatin-acyl-glucuronide [periplasm] | several | - | - | -
Glucuronate transport in via proton symport simvastatin-acyl-glucuronide, periplasmatic | H+ [periplasm] + simvastatin-acyl-glucuronide [periplasm] → H+ [cytosol] + simvastatin-acyl-glucuronide [cytosol] | several | - | - | -
2-Sulfamoylacetylphenol Glucuronide diffusion extracellular to periplasm | 2-Sulfamoylacetylphenol Glucuronide [extracellular space] ⇌ 2-Sulfamoylacetylphenol Glucuronide [periplasm] | several | - | - | -
Glucuronate transport in via proton symport 2-Sulfamoylacetylphenol Glucuronide, periplasmatic | H+ [periplasm] + 2-Sulfamoylacetylphenol Glucuronide [periplasm] → H+ [cytosol] + 2-Sulfamoylacetylphenol Glucuronide [cytosol] | several | - | - | -
beta-glucuronidase reaction product export 2-Sulfamoylacetylphenol, periplasmatic | 2-Sulfamoylacetylphenol [cytosol] → 2-Sulfamoylacetylphenol [periplasm] | several | - | - | -
2-Sulfamoylacetylphenol diffusion extracellular to periplasm | 2-Sulfamoylacetylphenol [extracellular space] ⇌ 2-Sulfamoylacetylphenol [periplasm] | several | - | - | -
beta-glucuronidase reaction product export simvastatin dihydroxy acid form, periplasmatic | simvastatin dihydroxy acid form [cytosol] → simvastatin dihydroxy acid form [periplasm] | several | - | - | -
simvastatin dihydroxy acid form diffusion extracellular to periplasm | simvastatin dihydroxy acid form [extracellular space] ⇌ simvastatin dihydroxy acid form [periplasm] | several | - | - | -
SN38 glucuronide diffusion extracellular to periplasm | SN38 glucuronide [extracellular space] ⇌ SN38 glucuronide [periplasm] | several | - | - | -
Glucuronate transport in via proton symport SN38 glucuronide, periplasmatic | H+ [periplasm] + SN38 glucuronide [periplasm] → H+ [cytosol] + SN38 glucuronide [cytosol] | several | - | - | -
beta-glucuronidase reaction product export SN-38 (active metabolite of irinotecan), periplasmatic | SN-38 [cytosol] → SN-38 [periplasm] | several | - | - | -
SN-38 diffusion extracellular to periplasm | SN-38 [extracellular space] ⇌ SN-38 [periplasm] | several | - | - | -
sulfate diffusion extracellular to periplasm | sulfate [extracellular space] ⇌ sulfate [periplasm] | several | - | - | -
sulfate transport in via proton symport, periplasmatic | H+ [periplasm] + sulfate [periplasm] ⇌ H+ [cytosol] + sulfate [cytosol] | several | - | - | -
sulfate transport via ABC system, periplasmatic | ATP [cytosol] + H2O [cytosol] + sulfate [periplasm] → ADP [cytosol] + H+ [cytosol] + phosphate [cytosol] + sulfate [cytosol] | several | 3.6.3.25 | - | -
Spermidine diffusion extracellular to periplasm | Spermidine [extracellular space] ⇌ Spermidine [periplasm] | several | - | - | -
spermidine transport via ABC system, periplasmatic | ATP [cytosol] + H2O [cytosol] + Spermidine [periplasm] → ADP [cytosol] + H+ [cytosol] + phosphate [cytosol] + Spermidine [cytosol] | several | 3.6.3.31 | - | -
Sulfinpyrazone Glucuronide diffusion extracellular to periplasm | Sulfinpyrazone Glucuronide [extracellular space] ⇌ Sulfinpyrazone Glucuronide [periplasm] | several | - | - | -
Glucuronate transport in via proton symport Sulfinpyrazone Glucuronide, periplasmatic | H+ [periplasm] + Sulfinpyrazone Glucuronide [periplasm] → H+ [cytosol] + Sulfinpyrazone Glucuronide [cytosol] | several | - | - | -
Sulfinpyrazone Sulfone Glucuronide diffusion extracellular to periplasm | Sulfinpyrazone Sulfone Glucuronide [extracellular space] ⇌ Sulfinpyrazone Sulfone Glucuronide [periplasm] | several | - | - | -
Glucuronate transport in via proton symport Sulfinpyrazone Sulfone Glucuronide, periplasmatic | H+ [periplasm] + Sulfinpyrazone Sulfone Glucuronide [periplasm] → H+ [cytosol] + Sulfinpyrazone Sulfone Glucuronide [cytosol] | several | - | - | -
beta-glucuronidase reaction product export Sulfinpyrazone Sulfone, periplasmatic | Sulfinpyrazone Sulfone [cytosol] → Sulfinpyrazone Sulfone [periplasm] | several | - | - | -
Sulfinpyrazone Sulfone diffusion extracellular to periplasm | Sulfinpyrazone Sulfone [extracellular space] ⇌ Sulfinpyrazone Sulfone [periplasm] | several | - | - | -
beta-glucuronidase reaction product export Sulfinpyrazone, periplasmatic | Sulfinpyrazone [cytosol] → Sulfinpyrazone [periplasm] | several | - | - | -
Sulfinpyrazone diffusion extracellular to periplasm | Sulfinpyrazone [extracellular space] ⇌ Sulfinpyrazone [periplasm] | several | - | - | -
Sitagliptin M3 (Ether Glucuronide Conjugate Of A Hydroxylated Derivative) diffusion extracellular to periplasm | Sitagliptin M3 (Ether Glucuronide Conjugate Of A Hydroxylated Derivative) [extracellular space] ⇌ Sitagliptin M3 (Ether Glucuronide Conjugate Of A Hydroxylated Derivative) [periplasm] | several | - | - | -
Glucuronate transport in via proton symport Sitagliptin M3 (Ether Glucuronide Conjugate Of A Hydroxylated Derivative), periplasm... <Preview truncated at 128 characters> | H+ [periplasm] + Sitagliptin M3 (Ether Glucuronide Conjugate Of A Hydroxylated Derivative) [periplasm] → H+ [cytosol] + Sitagliptin M3 (Ether Glucuronide Conjugate Of A Hydroxylated Derivative) [cytosol] | several | - | - | -
Sitagliptin M4 (N-Carbomyl Glucuronide Conjugate) diffusion extracellular to periplasm | Sitagliptin M4 (N-Carbomyl Glucuronide Conjugate) [extracellular space] ⇌ Sitagliptin M4 (N-Carbomyl Glucuronide Conjugate) [periplasm] | several | - | - | -
Glucuronate transport in via proton symport Sitagliptin M4 (N-Carbomyl Glucuronide Conjugate), periplasmatic | H+ [periplasm] + Sitagliptin M4 (N-Carbomyl Glucuronide Conjugate) [periplasm] → H+ [cytosol] + Sitagliptin M4 (N-Carbomyl Glucuronide Conjugate) [cytosol] | several | - | - | -
beta-glucuronidase reaction product export Sitagliptin, periplasmatic | Sitagliptin [cytosol] → Sitagliptin [periplasm] | several | - | - | -
Sitagliptin diffusion extracellular to periplasm | Sitagliptin [extracellular space] ⇌ Sitagliptin [periplasm] | several | - | - | -
Stachyose diffusion extracellular to periplasm | Stachyose [extracellular space] ⇌ Stachyose [periplasm] | several | - | - | -
stachyose transport via ABC system (import), periplasmatic | ATP [cytosol] + H2O [cytosol] + Stachyose [periplasm] → ADP [cytosol] + H+ [cytosol] + phosphate [cytosol] + Stachyose [cytosol] | several | - | - | -
Sucrose diffusion extracellular to periplasm | Sucrose [extracellular space] ⇌ Sucrose [periplasm] | several | - | - | -
sucrose transport via PEP:Pyr PTS, periplasmatic | Phosphoenolpyruvate [cytosol] + Sucrose [periplasm] → Pyruvate [cytosol] + Sucrose 6-phosphate [cytosol] | several | - | - | -
sulfoacetate diffusion extracellular to periplasm | sulfoacetate [extracellular space] ⇌ sulfoacetate [periplasm] | several | - | - | -
sulfoacetate transport via ABC system, periplasmatic | ATP [cytosol] + H2O [cytosol] + sulfoacetate [periplasm] → ADP [cytosol] + H+ [cytosol] + phosphate [cytosol] + sulfoacetate [cytosol] | several | - | - | -
S-4-Hydroxywarfarin Glucuronate diffusion extracellular to periplasm | S-4-Hydroxywarfarin Glucuronate [extracellular space] ⇌ S-4-Hydroxywarfarin Glucuronate [periplasm] | several | - | - | -
Glucuronate transport in via proton symport S-4-Hydroxywarfarin Glucuronate, periplasmatic | S-4-Hydroxywarfarin Glucuronate [periplasm] + H+ [periplasm] → S-4-Hydroxywarfarin Glucuronate [cytosol] + H+ [cytosol] | several | - | - | -
beta-glucuronidase reaction product export S-4-Hydroxywarfarin, periplasmatic | S-4-Hydroxywarfarin [cytosol] → S-4-Hydroxywarfarin [periplasm] | several | - | - | -
S-4-Hydroxywarfarin diffusion extracellular to periplasm | S-4-Hydroxywarfarin [extracellular space] ⇌ S-4-Hydroxywarfarin [periplasm] | several | - | - | -
S-6-Hydroxywarfarin Glucuronate diffusion extracellular to periplasm | S-6-Hydroxywarfarin Glucuronate [extracellular space] ⇌ S-6-Hydroxywarfarin Glucuronate [periplasm] | several | - | - | -
Glucuronate transport in via proton symport S-6-Hydroxywarfarin Glucuronate, periplasmatic | S-6-Hydroxywarfarin Glucuronate [periplasm] + H+ [periplasm] → S-6-Hydroxywarfarin Glucuronate [cytosol] + H+ [cytosol] | several | - | - | -
beta-glucuronidase reaction product export S-6-Hydroxywarfarin, periplasmatic | S-6-Hydroxywarfarin [cytosol] → S-6-Hydroxywarfarin [periplasm] | several | - | - | -
S-6-Hydroxywarfarin diffusion extracellular to periplasm | S-6-Hydroxywarfarin [extracellular space] ⇌ S-6-Hydroxywarfarin [periplasm] | several | - | - | -
D-Tagaturonate diffusion extracellular to periplasm | D-Tagaturonate [extracellular space] ⇌ D-Tagaturonate [periplasm] | several | - | - | -
D-Tagaturonate transport via ABC system, periplasmatic | ATP [cytosol] + H2O [cytosol] + D-Tagaturonate [periplasm] → ADP [cytosol] + H+ [cytosol] + phosphate [cytosol] + D-Tagaturonate [cytosol] | several | - | - | -
N-(2-Methyl-3-Chlorophenyl)-Anthranilic Acid diffusion extracellular to periplasm | N-(2-Methyl-3-Chlorophenyl)-Anthranilic Acid [extracellular space] ⇌ N-(2-Methyl-3-Chlorophenyl)-Anthranilic Acid [periplasm] | several | - | - | -
Glucuronate transport in via proton symport N-(2-Methyl-3-Chlorophenyl)-Anthranilic Acid, periplasmatic | H+ [periplasm] + N-(2-Methyl-3-Chlorophenyl)-Anthranilic Acid [periplasm] → H+ [cytosol] + N-(2-Methyl-3-Chlorophenyl)-Anthranilic Acid [cytosol] | several | - | - | -
Taurine diffusion extracellular to periplasm | Taurine [extracellular space] ⇌ Taurine [periplasm] | several | - | - | -
taurine transport via ABC system, periplasmatic | ATP [cytosol] + H2O [cytosol] + Taurine [periplasm] → ADP [cytosol] + H+ [cytosol] + phosphate [cytosol] + Taurine [cytosol] | several | 3.6.3.36 | - | -
Taurocholate diffusion extracellular to periplasm | taurocholate [extracellular space] ⇌ taurocholate [periplasm] | several | - | - | -
taurochenodeoxycholate diffusion extracellular to periplasm | taurochenodeoxycholate [extracellular space] ⇌ taurochenodeoxycholate [periplasm] | several | - | - | -
Taurodeoxycholic acid diffusion extracellular to periplasm | Taurodeoxycholic acid [extracellular space] ⇌ Taurodeoxycholic acid [periplasm] | several | - | - | -
Troglitazone Glucuronide diffusion extracellular to periplasm | Troglitazone Glucuronide [extracellular space] ⇌ Troglitazone Glucuronide [periplasm] | several | - | - | -
Glucuronate transport in via proton symport Troglitazone Glucuronide, periplasmatic | H+ [periplasm] + Troglitazone Glucuronide [periplasm] → H+ [cytosol] + Troglitazone Glucuronide [cytosol] | several | - | - | -
beta-glucuronidase reaction product export Troglitazone, periplasmatic | Troglitazone [cytosol] → Troglitazone [periplasm] | several | - | - | -
Troglitazone diffusion extracellular to periplasm | Troglitazone [extracellular space] ⇌ Troglitazone [periplasm] | several | - | - | -
Tetrahydrofolate secretion, periplasmatic | 5,6,7,8-Tetrahydrofolate [cytosol] → 5,6,7,8-Tetrahydrofolate [periplasm] | several | - | - | -
5,6,7,8-Tetrahydrofolate diffusion extracellular to periplasm | 5,6,7,8-Tetrahydrofolate [extracellular space] ⇌ 5,6,7,8-Tetrahydrofolate [periplasm] | several | - | - | -
Thiamin diffusion extracellular to periplasm | Thiamin [extracellular space] ⇌ Thiamin [periplasm] | several | - | - | -
thiamine transport via ABC system, periplasmatic | ATP [cytosol] + H2O [cytosol] + Thiamin [periplasm] → ADP [cytosol] + H+ [cytosol] + phosphate [cytosol] + Thiamin [cytosol] | several | - | - | -
Thiamine export via diffusion, periplasmatic | Thiamin [cytosol] → Thiamin [periplasm] | several | - | - | -
L-threonine diffusion extracellular to periplasm | L-threonine [extracellular space] ⇌ L-threonine [periplasm] | several | - | - | -
L-threonine reversible transport via proton symport, periplasmatic | H+ [periplasm] + L-threonine [periplasm] ⇌ H+ [cytosol] + L-threonine [cytosol] | several | - | - | -
beta-glucuronidase reaction product export thiomethyl-sulphoxide-conjugate-acetaminophen, periplasmatic | thiomethyl-sulphoxide-conjugate-acetaminophen [cytosol] → thiomethyl-sulphoxide-conjugate-acetaminophen [periplasm] | several | - | - | -
thiomethyl-sulphoxide-conjugate-acetaminophen diffusion extracellular to periplasm | thiomethyl-sulphoxide-conjugate-acetaminophen [extracellular space] ⇌ thiomethyl-sulphoxide-conjugate-acetaminophen [periplasm] | several | - | - | -
Thymidine diffusion extracellular to periplasm | Thymidine [extracellular space] ⇌ Thymidine [periplasm] | several | - | - | -
Thymidine Transport in via Proton Symport Reversible, periplasmatic | H+ [periplasm] + Thymidine [periplasm] ⇌ H+ [cytosol] + Thymidine [cytosol] | several | - | - | -
Thymidine Transport in via Sodium Symport, periplasmatic | Sodium [periplasm] + Thymidine [periplasm] → Sodium [cytosol] + Thymidine [cytosol] | several | - | - | -
beta-glucuronidase reaction product export Tolfenamic Acid 1A, periplasmatic | Tolfenamic Acid 1A [cytosol] → Tolfenamic Acid 1A [periplasm] | several | - | - | -
Tolfenamic Acid 1A diffusion extracellular to periplasm | Tolfenamic Acid 1A [extracellular space] ⇌ Tolfenamic Acid 1A [periplasm] | several | - | - | -
beta-glucuronidase reaction product export Tolfenamic Acid 1B, periplasmatic | Tolfenamic Acid 1B [cytosol] → Tolfenamic Acid 1B [periplasm] | several | - | - | -
Tolfenamic Acid 1B diffusion extracellular to periplasm | Tolfenamic Acid 1B [extracellular space] ⇌ Tolfenamic Acid 1B [periplasm] | several | - | - | -
beta-glucuronidase reaction product export Tolfenamic Acid 1X, periplasmatic | Tolfenamic Acid 1X [cytosol] → Tolfenamic Acid 1X [periplasm] | several | - | - | -
Tolfenamic Acid 1X diffusion extracellular to periplasm | Tolfenamic Acid 1X [extracellular space] ⇌ Tolfenamic Acid 1X [periplasm] | several | - | - | -
beta-glucuronidase reaction product export Tolfenamic Acid 2A, periplasmatic | Tolfenamic Acid 2A [cytosol] → Tolfenamic Acid 2A [periplasm] | several | - | - | -
Tolfenamic Acid 2A diffusion extracellular to periplasm | Tolfenamic Acid 2A [extracellular space] ⇌ Tolfenamic Acid 2A [periplasm] | several | - | - | -
beta-glucuronidase reaction product export Tolfenamic Acid 2, periplasmatic | Tolfenamic Acid 2 [cytosol] → Tolfenamic Acid 2 [periplasm] | several | - | - | -
Tolfenamic Acid 2 diffusion extracellular to periplasm | Tolfenamic Acid 2 [extracellular space] ⇌ Tolfenamic Acid 2 [periplasm] | several | - | - | -
beta-glucuronidase reaction product export Tolfenamic Acid 3, periplasmatic | Tolfenamic Acid 3 [cytosol] → Tolfenamic Acid 3 [periplasm] | several | - | - | -
Tolfenamic Acid 3 diffusion extracellular to periplasm | Tolfenamic Acid 3 [extracellular space] ⇌ Tolfenamic Acid 3 [periplasm] | several | - | - | -
beta-glucuronidase reaction product export Tolfenamic Acid 4, periplasmatic | Tolfenamic Acid 4 [cytosol] → Tolfenamic Acid 4 [periplasm] | several | - | - | -
Tolfenamic Acid 4 diffusion extracellular to periplasm | Tolfenamic Acid 4 [extracellular space] ⇌ Tolfenamic Acid 4 [periplasm] | several | - | - | -
N-(2-Hydroxymethyl-3-Chlorophenyl)-Anthranilic Acid  diffusion extracellular to periplasm | N-(2-Hydroxymethyl-3-Chlorophenyl)-Anthranilic Acid [extracellular space] ⇌ N-(2-Hydroxymethyl-3-Chlorophenyl)-Anthranilic Acid [periplasm] | several | - | - | -
Glucuronate transport in via proton symport N-(2-Hydroxymethyl-3-Chlorophenyl)-Anthranilic Acid, periplasmatic | H+ [periplasm] + N-(2-Hydroxymethyl-3-Chlorophenyl)-Anthranilic Acid [periplasm] → H+ [cytosol] + N-(2-Hydroxymethyl-3-Chlorophenyl)-Anthranilic Acid [cytosol] | several | - | - | -
N-(2-Hydroxymethyl-3-Chloro-4-Hydroxyphenyl)-Anthranilic Acid  diffusion extracellular to periplasm | N-(2-Hydroxymethyl-3-Chloro-4-Hydroxyphenyl)-Anthranilic Acid [extracellular space] ⇌ N-(2-Hydroxymethyl-3-Chloro-4-Hydroxyphenyl)-Anthranilic Acid [periplasm] | several | - | - | -
Glucuronate transport in via proton symport N-(2-Hydroxymethyl-3-Chloro-4-Hydroxyphenyl)-Anthranilic Acid, periplasmatic | H+ [periplasm] + N-(2-Hydroxymethyl-3-Chloro-4-Hydroxyphenyl)-Anthranilic Acid [periplasm] → H+ [cytosol] + N-(2-Hydroxymethyl-3-Chloro-4-Hydroxyphenyl)-Anthranilic Acid [cytosol] | several | - | - | -
N-(2-Formyl-3-Chlorophenyl) Anthranilic Acid  diffusion extracellular to periplasm | N-(2-Formyl-3-Chlorophenyl) Anthranilic Acid [extracellular space] ⇌ N-(2-Formyl-3-Chlorophenyl) Anthranilic Acid [periplasm] | several | - | - | -
Glucuronate transport in via proton symport N-(2-Formyl-3-Chlorophenyl) Anthranilic Acid, periplasmatic | H+ [periplasm] + N-(2-Formyl-3-Chlorophenyl) Anthranilic Acid [periplasm] → H+ [cytosol] + N-(2-Formyl-3-Chlorophenyl) Anthranilic Acid [cytosol] | several | - | - | -
Tolfenamic Acid M4A diffusion extracellular to periplasm | Tolfenamic Acid M4A [extracellular space] ⇌ Tolfenamic Acid M4A [periplasm] | several | - | - | -
Glucuronate transport in via proton symport Tolfenamic Acid M4A, periplasmatic | H+ [periplasm] + Tolfenamic Acid M4A [periplasm] → H+ [cytosol] + Tolfenamic Acid M4A [cytosol] | several | - | - | -
N-(2-Methyl-3- Chloro-4-Hydroxyphenyl)-Anthranilic Acid  diffusion extracellular to periplasm | N-(2-Methyl-3- Chloro-4-Hydroxyphenyl)-Anthranilic Acid [extracellular space] ⇌ N-(2-Methyl-3- Chloro-4-Hydroxyphenyl)-Anthranilic Acid [periplasm] | several | - | - | -
Glucuronate transport in via proton symport N-(2-Methyl-3- Chloro-4-Hydroxyphenyl)-Anthranilic Acid, periplasmatic | H+ [periplasm] + N-(2-Methyl-3- Chloro-4-Hydroxyphenyl)-Anthranilic Acid [periplasm] → H+ [cytosol] + N-(2-Methyl-3- Chloro-4-Hydroxyphenyl)-Anthranilic Acid [cytosol] | several | - | - | -
Tolfenamic Acid M5A diffusion extracellular to periplasm | Tolfenamic Acid M5A [extracellular space] ⇌ Tolfenamic Acid M5A [periplasm] | several | - | - | -
Glucuronate transport in via proton symport Tolfenamic Acid M5A, periplasmatic | H+ [periplasm] + Tolfenamic Acid M5A [periplasm] → H+ [cytosol] + Tolfenamic Acid M5A [cytosol] | several | - | - | -
Tolfenamic Acid M5B diffusion extracellular to periplasm | Tolfenamic Acid M5B [extracellular space] ⇌ Tolfenamic Acid M5B [periplasm] | several | - | - | -
Glucuronate transport in via proton symport Tolfenamic Acid M5B, periplasmatic | H+ [periplasm] + Tolfenamic Acid M5B [periplasm] → H+ [cytosol] + Tolfenamic Acid M5B [cytosol] | several | - | - | -
N-(2-Methyl-3-Chloro-5-Hydroxyphenyl)-Anthranilic Acid  diffusion extracellular to periplasm | N-(2-Methyl-3-Chloro-5-Hydroxyphenyl)-Anthranilic Acid [extracellular space] ⇌ N-(2-Methyl-3-Chloro-5-Hydroxyphenyl)-Anthranilic Acid [periplasm] | several | - | - | -
Glucuronate transport in via proton symport N-(2-Methyl-3-Chloro-5-Hydroxyphenyl)-Anthranilic Acid, periplasmatic | H+ [periplasm] + N-(2-Methyl-3-Chloro-5-Hydroxyphenyl)-Anthranilic Acid [periplasm] → H+ [cytosol] + N-(2-Methyl-3-Chloro-5-Hydroxyphenyl)-Anthranilic Acid [cytosol] | several | - | - | -
beta-glucuronidase reaction product export N-(2-Methyl-3-Chloro-5-Hydroxyphenyl)-Anthranilic Acid, periplasmatic | N-(2-Methyl-3-Chloro-5-Hydroxyphenyl)-Anthranilic Acid [cytosol] → N-(2-Methyl-3-Chloro-5-Hydroxyphenyl)-Anthranilic Acid [periplasm] | several | - | - | -
N-(2-Carboxy-3-Chlorophenyl)-Anthranilic Acid  diffusion extracellular to periplasm | N-(2-Carboxy-3-Chlorophenyl)-Anthranilic Acid [extracellular space] ⇌ N-(2-Carboxy-3-Chlorophenyl)-Anthranilic Acid [periplasm] | several | - | - | -
Glucuronate transport in via proton symport N-(2-Carboxy-3-Chlorophenyl)-Anthranilic Acid, periplasmatic | H+ [periplasm] + N-(2-Carboxy-3-Chlorophenyl)-Anthranilic Acid [periplasm] → H+ [cytosol] + N-(2-Carboxy-3-Chlorophenyl)-Anthranilic Acid [cytosol] | several | - | - | -
N-(2-Methyl-3-Chloro-4-Metoxyphenyl)-Anthranilic Acid  diffusion extracellular to periplasm | N-(2-Methyl-3-Chloro-4-Metoxyphenyl)-Anthranilic Acid [extracellular space] ⇌ N-(2-Methyl-3-Chloro-4-Metoxyphenyl)-Anthranilic Acid [periplasm] | several | - | - | -
Glucuronate transport in via proton symport N-(2-Methyl-3-Chloro-4-Metoxyphenyl)-Anthranilic Acid, periplasmatic | H+ [periplasm] + N-(2-Methyl-3-Chloro-4-Metoxyphenyl)-Anthranilic Acid [periplasm] → H+ [cytosol] + N-(2-Methyl-3-Chloro-4-Metoxyphenyl)-Anthranilic Acid [cytosol] | several | - | - | -
beta-glucuronidase reaction product export Tolfenamic Acid, periplasmatic | Tolfenamic Acid [cytosol] → Tolfenamic Acid [periplasm] | several | - | - | -
Tolfenamic Acid diffusion extracellular to periplasm | Tolfenamic Acid [extracellular space] ⇌ Tolfenamic Acid [periplasm] | several | - | - | -
Telmisartan Glucuronide diffusion extracellular to periplasm | Telmisartan Glucuronide [extracellular space] ⇌ Telmisartan Glucuronide [periplasm] | several | - | - | -
Glucuronate transport in via proton symport Telmisartan Glucuronide, periplasmatic | H+ [periplasm] + Telmisartan Glucuronide [periplasm] → H+ [cytosol] + Telmisartan Glucuronide [cytosol] | several | - | - | -
beta-glucuronidase reaction product export Telmisartan, periplasmatic | Telmisartan [cytosol] → Telmisartan [periplasm] | several | - | - | -
Telmisartan diffusion extracellular to periplasm | Telmisartan [extracellular space] ⇌ Telmisartan [periplasm] | several | - | - | -
beta-glucuronidase reaction product export thiomethyl-conjugate-acetaminophen, periplasmatic | thiomethyl-conjugate-acetaminophen [cytosol] → thiomethyl-conjugate-acetaminophen [periplasm] | several | - | - | -
thiomethyl-conjugate-acetaminophen diffusion extracellular to periplasm | thiomethyl-conjugate-acetaminophen [extracellular space] ⇌ thiomethyl-conjugate-acetaminophen [periplasm] | several | - | - | -
Trimethylamine N-oxide diffusion extracellular to periplasm | Trimethylamine N-oxide [extracellular space] ⇌ Trimethylamine N-oxide [periplasm] | several | - | - | -
trimethylamine diffusion extracellular to periplasm | trimethylamine [extracellular space] ⇌ trimethylamine [periplasm] | several | - | - | -
Tolcapone N-Acetyl Amino Glucuronide diffusion extracellular to periplasm | Tolcapone N-Acetyl Amino Glucuronide [extracellular space] ⇌ Tolcapone N-Acetyl Amino Glucuronide [periplasm] | several | - | - | -
Glucuronate transport in via proton symport Tolcapone N-Acetyl Amino Glucuronide, periplasmatic | H+ [periplasm] + Tolcapone N-Acetyl Amino Glucuronide [periplasm] → H+ [cytosol] + Tolcapone N-Acetyl Amino Glucuronide [cytosol] | several | - | - | -
beta-glucuronidase reaction product export Tolcapone N-Acetyl Amino Metabolite, periplasmatic | Tolcapone N-Acetyl Amino Metabolite [cytosol] → Tolcapone N-Acetyl Amino Metabolite [periplasm] | several | - | - | -
Tolcapone N-Acetyl Amino Metabolite diffusion extracellular to periplasm | Tolcapone N-Acetyl Amino Metabolite [extracellular space] ⇌ Tolcapone N-Acetyl Amino Metabolite [periplasm] | several | - | - | -
Tolcapone Amine Glucuronide diffusion extracellular to periplasm | Tolcapone Amine Glucuronide [extracellular space] ⇌ Tolcapone Amine Glucuronide [periplasm] | several | - | - | -
Glucuronate transport in via proton symport Tolcapone Amine Glucuronide, periplasmatic | H+ [periplasm] + Tolcapone Amine Glucuronide [periplasm] → H+ [cytosol] + Tolcapone Amine Glucuronide [cytosol] | several | - | - | -
beta-glucuronidase reaction product export Tolcapone Amine Derivative, periplasmatic | Tolcapone Amine Derivative [cytosol] → Tolcapone Amine Derivative [periplasm] | several | - | - | -
Tolcapone Amine Derivative diffusion extracellular to periplasm | Tolcapone Amine Derivative [extracellular space] ⇌ Tolcapone Amine Derivative [periplasm] | several | - | - | -
Tolcapone 3-Beta-D-Glucuronide diffusion extracellular to periplasm | Tolcapone 3-Beta-D-Glucuronide [extracellular space] ⇌ Tolcapone 3-Beta-D-Glucuronide [periplasm] | several | - | - | -
Glucuronate transport in via proton symport Tolcapone 3-Beta-D-Glucuronide, periplasmatic | H+ [periplasm] + Tolcapone 3-Beta-D-Glucuronide [periplasm] → H+ [cytosol] + Tolcapone 3-Beta-D-Glucuronide [cytosol] | several | - | - | -
beta-glucuronidase reaction product export Tolcapone?Ñ?è, periplasmatic | Tolcapone [cytosol] → Tolcapone [periplasm] | several | - | - | -
Tolcapone?Ñ?è diffusion extracellular to periplasm | Tolcapone [extracellular space] ⇌ Tolcapone [periplasm] | several | - | - | -
beta-glucuronidase reaction product export Tempol Hydroxylamine, periplasmatic | Tempol Hydroxylamine [cytosol] → Tempol Hydroxylamine [periplasm] | several | - | - | -
Tempol Hydroxylamine diffusion extracellular to periplasm | Tempol Hydroxylamine [extracellular space] ⇌ Tempol Hydroxylamine [periplasm] | several | - | - | -
Tempol 1-O-Glucuronide And 4-O-Glucoside diffusion extracellular to periplasm | Tempol 1-O-Glucuronide And 4-O-Glucoside [extracellular space] ⇌ Tempol 1-O-Glucuronide And 4-O-Glucoside [periplasm] | several | - | - | -
Glucuronate transport in via proton symport Tempol 1-O-Glucuronide And 4-O-Glucoside, periplasmatic | H+ [periplasm] + Tempol 1-O-Glucuronide And 4-O-Glucoside [periplasm] → H+ [cytosol] + Tempol 1-O-Glucuronide And 4-O-Glucoside [cytosol] | several | - | - | -
Tempol 4-O-Glucuronide diffusion extracellular to periplasm | Tempol 4-O-Glucuronide [extracellular space] ⇌ Tempol 4-O-Glucuronide [periplasm] | several | - | - | -
Glucuronate transport in via proton symport Tempol 4-O-Glucuronide, periplasmatic | H+ [periplasm] + Tempol 4-O-Glucuronide [periplasm] → H+ [cytosol] + Tempol 4-O-Glucuronide [cytosol] | several | - | - | -
beta-glucuronidase reaction product export Tempol 4-O-Glucoside, periplasmatic | Tempol 4-O-Glucoside [cytosol] → Tempol 4-O-Glucoside [periplasm] | several | - | - | -
Tempol 4-O-Glucoside diffusion extracellular to periplasm | Tempol 4-O-Glucoside [extracellular space] ⇌ Tempol 4-O-Glucoside [periplasm] | several | - | - | -
Trehalose diffusion extracellular to periplasm | Trehalose [extracellular space] ⇌ Trehalose [periplasm] | several | - | - | -
trehalose transport via PEP:Pyr PTS, periplasmatic | Phosphoenolpyruvate [cytosol] + Trehalose [periplasm] → Pyruvate [cytosol] + alpha,alpha-Trehalose 6-phosphate [cytosol] | several | 2.7.1.69 | - | -
L-tryptophan diffusion extracellular to periplasm | L-tryptophan [extracellular space] ⇌ L-tryptophan [periplasm] | several | - | - | -
L-tryptophan reversible transport via proton symport, periplasmatic | H+ [periplasm] + L-tryptophan [periplasm] ⇌ H+ [cytosol] + L-tryptophan [cytosol] | several | - | - | -
thiomethyl-sulphoxide-acetaminophen-glucuronide diffusion extracellular to periplasm | thiomethyl-sulphoxide-acetaminophen-glucuronide [extracellular space] ⇌ thiomethyl-sulphoxide-acetaminophen-glucuronide [periplasm] | several | - | - | -
Glucuronate transport in via proton symport thiomethyl-sulphoxide-acetaminophen-glucuronide, periplasmatic | H+ [periplasm] + thiomethyl-sulphoxide-acetaminophen-glucuronide [periplasm] → H+ [cytosol] + thiomethyl-sulphoxide-acetaminophen-glucuronide [cytosol] | several | - | - | -
thiosulfate(2-) diffusion extracellular to periplasm | thiosulfate(2-) [extracellular space] ⇌ thiosulfate(2-) [periplasm] | several | - | - | -
thiosulfate transport via ABC system, periplasmatic | ATP [cytosol] + H2O [cytosol] + thiosulfate(2-) [periplasm] → ADP [cytosol] + H+ [cytosol] + phosphate [cytosol] + thiosulfate(2-) [cytosol] | several | 3.6.3.25 | - | -
tetradecanoate (n-C14:0) diffusion extracellular to periplasm | tetradecanoate (n-C14:0) [extracellular space] ⇌ tetradecanoate (n-C14:0) [periplasm] | several | - | - | -
Tetradecanoate transport via proton symport, periplasmatic | H+ [periplasm] + tetradecanoate (n-C14:0) [periplasm] → H+ [cytosol] + tetradecanoate (n-C14:0) [cytosol] | several | - | - | -
L-tyrosine diffusion extracellular to periplasm | L-tyrosine [extracellular space] ⇌ L-tyrosine [periplasm] | several | - | - | -
L-tyrosine reversible transport via proton symport, periplasmatic | H+ [periplasm] + L-tyrosine [periplasm] ⇌ H+ [cytosol] + L-tyrosine [cytosol] | several | - | - | -
uracil diffusion extracellular to periplasm | uracil [extracellular space] ⇌ uracil [periplasm] | several | - | - | -
uracil transport in via proton symport, periplasmatic | H+ [periplasm] + uracil [periplasm] → H+ [cytosol] + uracil [cytosol] | several | - | - | -
Uridine diffusion extracellular to periplasm | Uridine [extracellular space] ⇌ Uridine [periplasm] | several | - | - | -
Uridine Transport in via Proton Symport Reversible, periplasmatic | H+ [periplasm] + Uridine [periplasm] ⇌ H+ [cytosol] + Uridine [cytosol] | several | - | - | -
Uridine Transport in via Sodium Symport, periplasmatic | Sodium [periplasm] + Uridine [periplasm] → Sodium [cytosol] + Uridine [cytosol] | several | - | - | -
L-valine diffusion extracellular to periplasm | L-valine [extracellular space] ⇌ L-valine [periplasm] | several | - | - | -
L-valine transport via ABC system, periplasmatic | ATP [cytosol] + H2O [cytosol] + L-valine [periplasm] → ADP [cytosol] + H+ [cytosol] + phosphate [cytosol] + L-valine [cytosol] | several | - | - | -
L-valine reversible transport via proton symport, periplasmatic | H+ [periplasm] + L-valine [periplasm] ⇌ H+ [cytosol] + L-valine [cytosol] | several | - | - | -
Xanthine diffusion extracellular to periplasm | Xanthine [extracellular space] ⇌ Xanthine [periplasm] | several | - | - | -
xanthine transport in via proton symport, periplasmatic | H+ [periplasm] + Xanthine [periplasm] → H+ [cytosol] + Xanthine [cytosol] | several | - | - | -
aldehydo-D-xylose diffusion extracellular to periplasm | aldehydo-D-xylose [extracellular space] ⇌ aldehydo-D-xylose [periplasm] | several | - | - | -
D-xylose transport via ABC system, periplasmatic | ATP [cytosol] + H2O [cytosol] + aldehydo-D-xylose [periplasm] → ADP [cytosol] + H+ [cytosol] + phosphate [cytosol] + aldehydo-D-xylose [cytosol] | several | - | - | -
D-Xylose Reversible Transport, periplasmatic | aldehydo-D-xylose [periplasm] ⇌ aldehydo-D-xylose [cytosol] | several | - | - | -
Zinc diffusion extracellular to periplasm | Zinc [extracellular space] ⇌ Zinc [periplasm] | several | - | - | -
zinc transport via ABC system, periplasmatic | ATP [cytosol] + H2O [cytosol] + Zinc [periplasm] → ADP [cytosol] + H+ [cytosol] + phosphate [cytosol] + Zinc [cytosol] | several | 3.6.3.5 | - | -